One subsystem of TBhypo680Balanced (celawson87/reverseEcology), a genome-scale metabolic model of an organism or community that the file does not name: 3 reactions and 10 genes.

reaction | equation | compartment | EC | gene rule | PMID
L-Valine-ABC transport | ATP [cytoplasm] + H2O [cytoplasm] + L-Valine [extracellular] => ADP [cytoplasm] + H+ [cytoplasm] + Phosphate [cytoplasm] + L-Valine [cytoplasm] | several | 3.6.3.22 | (kb|g.234918.CDS.531 or kb|g.234918.CDS.741) or (kb|g.234918.CDS.739 or kb|g.234918.CDS.1222 or kb|g.234918.CDS.835) or (kb|g.234918.CDS.836 or kb|g.234918.CDS.530) or (kb|g.234918.CDS.740 or kb|g.234918.CDS.834 or kb|g.234918.CDS.1221) | -
L-Isoleucine-ABC transport | ATP [cytoplasm] + H2O [cytoplasm] + L-Isoleucine [extracellular] => ADP [cytoplasm] + H+ [cytoplasm] + Phosphate [cytoplasm] + L-Isoleucine [cytoplasm] | several | 3.6.3.22 | (kb|g.234918.CDS.531 or kb|g.234918.CDS.741) or (kb|g.234918.CDS.739 or kb|g.234918.CDS.1222 or kb|g.234918.CDS.835) or (kb|g.234918.CDS.740 or kb|g.234918.CDS.834 or kb|g.234918.CDS.1221) or (kb|g.234918.CDS.836 or kb|g.234918.CDS.530) | -
L-Leucine-ABC transport | ATP [cytoplasm] + H2O [cytoplasm] + L-Leucine [extracellular] => ADP [cytoplasm] + H+ [cytoplasm] + Phosphate [cytoplasm] + L-Leucine [cytoplasm] | several | 3.6.3.22 | (kb|g.234918.CDS.531 or kb|g.234918.CDS.741) or (kb|g.234918.CDS.739 or kb|g.234918.CDS.1222 or kb|g.234918.CDS.835) or (kb|g.234918.CDS.740 or kb|g.234918.CDS.834 or kb|g.234918.CDS.1221) or (kb|g.234918.CDS.836 or kb|g.234918.CDS.530) | -

Genes: kb|g.234918.CDS.531, kb|g.234918.CDS.741, kb|g.234918.CDS.739, kb|g.234918.CDS.1222, kb|g.234918.CDS.835, kb|g.234918.CDS.836, kb|g.234918.CDS.530, kb|g.234918.CDS.740, kb|g.234918.CDS.834, kb|g.234918.CDS.1221

Subsystem: ABC transporter branched-chain amino acid (TC 3.A.1.4.1)